Cardiolipin Biosynthesis CL(i-12:0/i-19:0/i-18:0/i-19:0) (SMP0053553, PW054461)

Organism: Homo sapiens
Category: Disease

Summary
Cardiolipin (CL) is an important component of the inner mitochondrial membrane where it constitutes about 20% of the total lipid composition. It is essential for the optimal function of numerous enzymes that are involved in mitochondrial energy metabolism. (Wikipedia) Cardiolipin biosynthesis occurs mainly in the mitochondria, but there also exists an alternative synthesis route for CDP-diacylglycerol that takes place in the endoplasmic reticulum. This second route may supplement this pathway. All membrane-localized enzymes are coloured dark green in the image. First, dihydroxyacetone phosphate (or glycerone phosphate) from glycolysis is used by the cytosolic enzyme glycerol-3-phosphate dehydrogenase [NAD(+)] to synthesize sn-glycerol 3-phosphate. Second, the mitochondrial outer membrane enzyme glycerol-3-phosphate acyltransferase esterifies an acyl-group to the sn-1 position of sn-glycerol 3-phosphate to form 1-acyl-sn-glycerol 3-phosphate (lysophosphatidic acid or LPA). Third, the enzyme 1-acyl-sn-glycerol-3-phosphate acyltransferase converts LPA into phosphatidic acid (PA or 1,2-diacyl-sn-glycerol 3-phosphate) by esterifying an acyl-group to the sn-2 position of the glycerol backbone. PA is then transferred to the inner mitochondrial membrane to continue cardiolipin synthesis. Fourth, magnesium-dependent phosphatidate cytidylyltransferase catalyzes the conversion of PA into CDP-diacylglycerol. Fifth, CDP-diacylglycerol--glycerol-3-phosphate 3-phosphatidyltransferase synthesizes phosphatidylglycerophosphate (PGP). Sixth, phosphatidylglycerophosphatase and protein-tyrosine phosphatase dephosphorylates PGP to form phosphatidylglycerol (PG). Last, cardiolipin synthase catalyzes the synthesis of cardiolipin by transferring a phosphatidyl group from a second CDP-diacylglycerol to PG. It requires a divalent metal cation cofactor. Newly synthesized cardiolipins undergo remodeling, a process carried out by the enzyme tafazzin. A mutated tafazzin gene disrupts this post-synthetic remodeling and causes Barth syndrome (BTHS), an X-linked human disease (PMID: 16973164). BTHS patients seem to lack acyl specificity and consequently, many potential cardiolipin species can exist (PMID: 16226238).

Reactions
1. NADH + Dihydroxyacetone phosphate + Hydrogen Ion => NAD + Glycerol 3-phosphate; catalyst: Glycerol-3-phosphate dehydrogenase [NAD(+)], cytoplasmic (GPD1)
2. Isododecanoyl-CoA + Glycerol 3-phosphate => Coenzyme A + LPA(i-12:0/0:0); catalyst: Glycerol-3-phosphate acyltransferase 1, mitochondrial (GPAM)
3. LPA(i-12:0/0:0) + Isononadecanoyl-CoA => Coenzyme A + PA(i-12:0/i-19:0); catalyst: 1-acyl-sn-glycerol-3-phosphate acyltransferase epsilon (AGPAT5)
4. Cytidine triphosphate + PA(i-12:0/i-19:0) => CDP-DG(i-12:0/i-19:0) + Pyrophosphate; catalyst: Phosphatidate cytidylyltransferase 2 (CDS2); EC 2.7.7.41
5. CDP-DG(i-12:0/i-19:0) + Glycerol 3-phosphate => Cytidine monophosphate + PGP(i-12:0/i-19:0); catalyst: CDP-diacylglycerol--glycerol-3-phosphate 3-phosphatidyltransferase, mitochondrial (PGS1); EC 2.7.8.5
6. Water + PGP(i-12:0/i-19:0) => PG(i-12:0/i-19:0) + Phosphate; catalyst: Phosphatidylglycerophosphatase and protein-tyrosine phosphatase 1 (PTPMT1)
7. PG(i-12:0/i-19:0) + CDP-DG(i-18:0/i-19:0) => Cytidine monophosphate + CL(i-12:0/i-19:0/i-18:0/i-19:0); catalyst: Cardiolipin synthase (CRLS1)

Linked pathways
Glycolysis via Dihydroxyacetone phosphate

Proteins
Phosphatidate cytidylyltransferase 2 (CDS2, O95674); Cardiolipin synthase (CRLS1, Q9UJA2); CDP-diacylglycerol--glycerol-3-phosphate 3-phosphatidyltransferase, mitochondrial (PGS1, Q32NB8); Glycerol-3-phosphate acyltransferase 1, mitochondrial (GPAM, Q9HCL2); Glycerol-3-phosphate dehydrogenase [NAD(+)], cytoplasmic (GPD1, P21695); Phosphatidylglycerophosphatase and protein-tyrosine phosphatase 1 (PTPMT1, Q8WUK0); 1-acyl-sn-glycerol-3-phosphate acyltransferase epsilon (AGPAT5, Q9NUQ2)

Metabolites
CDP-DG(i-12:0/i-19:0); CDP-DG(i-18:0/i-19:0); CL(i-12:0/i-19:0/i-18:0/i-19:0); Coenzyme A; Cytidine monophosphate; Cytidine triphosphate; Dihydroxyacetone phosphate; Glycerol 3-phosphate; Hydrogen Ion; Isododecanoyl-CoA; Isononadecanoyl-CoA; LPA(i-12:0/0:0); NAD; NADH; PA(i-12:0/i-19:0); PG(i-12:0/i-19:0); PGP(i-12:0/i-19:0); Phosphate; Pyrophosphate; Water

References
PMID 16678169, PMID 21173190, PMID 22409430, PMID 18238778, PMID 16460752, PMID 24549054, PMID 7772607, PMID 14702039, PMID 17974005